Other glycan degradation - Bacillus sp. SDLI1
KEGG pathway bacs00511
Organism: Bacillus sp. SDLI1 (Prokaryotes > Bacteria > Bacilli > Bacillus)
Derived from the reference map by orthology, which does not show that the pathway is active here.
Class: Metabolism > Glycan biosynthesis and metabolism

Genes
AUL54_13145: beta-N-acetylglucosaminidase [K23989; EC 3.2.1.96]
AUL54_00710: glycosyl hydrolase [K01201; EC 3.2.1.45]
